lipid IVA biosynthesis (P. putida) in an organism or community that the file does not name
Subsystem of output_orthofinder_from_HS (PaulineGHG/aucomana), a genome-scale metabolic model of an organism or community that the file does not name. It holds 5 reactions and 5 genes.

1. UDP-3-O-[3-hydroxymyristoyl] glucosamine N-acyltransferase (RXN-20787)
   a (3R)-3-hydroxydodecanoyl-[acp] + UDP-3-O-(3-hydroxydecanoyl)-α-D-glucosamine → UDP-2-N-[(3R)-3-hydroxydodecanoyl]-3-O-[(3R)-3-hydroxydecanoyl]-α-D-glucosamine + a soluble [acyl-carrier protein] + H+  (cytosol)
   Genes: ECIAI1_0179

2. lipid-A-disaccharide synthase (RXN-20785)
   UDP-2-N-[(3R)-3-hydroxydodecanoyl]-3-O-[(3R)-3-hydroxydecanoyl]-α-D-glucosamine + lipid X (P. putida) → lipid A disaccharide (P. putida) + UDP + H+  (cytosol)
   Genes: ECIAI1_0182

3. tetraacyldisaccharide 4'-kinase (RXN-20784)
   lipid A disaccharide (P. putida) + ATP → lipid IVA (P. putida) + ADP + H+  (cytosol)
   Genes: ECIAI1_0956

4. UDP-2,3-diacylglucosamine hydrolase (RXN-20786)
   UDP-2-N-[(3R)-3-hydroxydodecanoyl]-3-O-[(3R)-3-hydroxydecanoyl]-α-D-glucosamine + H2O → UMP + lipid X (P. putida) + 2 H+  (cytosol)
   Genes: ECIAI1_0526

5. acyl-[acyl-carrier-protein]-UDP-N- acetylglucosamine O-acyltransferase (RXN-20789)
   UDP-N-acetyl-α-D-glucosamine + a (3R)-3-hydroxydecanoyl-[acp] → UDP-3-O-[(3R)-3-hydroxydecanoyl]-N-acetyl-α-D-glucosamine + a soluble [acyl-carrier protein]  (cytosol)
   Genes: ECIAI1_0181